AGORA2 Escherichia coli 5905: Nucleotide sugar metabolism
Organism: Escherichia coli 5905
6 reactions and 10 genes.

reaction | equation | compartment | EC | gene rule | PMID
AGPGT: GTP:alpha-D-glucose-1-phosphate guanylyltransferase | D-Glucose 1-phosphate + GTP + proton -> GDP-glucose + Diphosphate | cytosol | - | BE22_RS19205 or WP_000011613.1 | -
DDOGE: CDP-3,6-dideoxy-D-glucose 2-epimerase | CDP-3,6-dideoxy-D-glucose <-> CDP-3,6-dideoxy-D-mannose | cytosol | - | BE22_RS01935 | -
G1PAT: ADP:glucose-1-phosphate adenylyltransferase | ADP + D-Glucose 1-phosphate + proton <-> ADP alpha-D-glucoside(2-) + hydrogenphosphate | cytosol | - | WP_001090366.1 | -
G1PTT: Glucose-1-Phosphate Thymidylyltransferase | dTTP + D-Glucose 1-phosphate + proton -> dTDP-glucose(2-) + Diphosphate | cytosol | 2.7.7.24 | WP_000676061.1 or BE22_RS01920 | -
TDPGDH: DTDPglucose 4, 6-Dehydratase | dTDP-glucose(2-) -> dTDP-4-dehydro-6-deoxy-alpha-D-glucose(2-) + Water | cytosol | 4.2.1.46 | BE22_RS01925 or WP_001226609.1 | -
R5PPT: ATP:D-ribose-5-phosphate 1-phosphotransferase | ATP + alpha-D-Ribose 5-phosphate <-> ADP + proton + D-Ribose 1,5-bisphosphate | cytosol | - | BE22_RS16645 or WP_000068079.1 | -

Genes: BE22_RS19205, WP_000011613.1, BE22_RS01935, WP_001090366.1, WP_000676061.1, BE22_RS01920, BE22_RS16645, WP_000068079.1, BE22_RS01925, WP_001226609.1